One subsystem of AGORA2 Escherichia coli KTE130, a genome-scale metabolic model of Escherichia coli KTE130, version 2.01: 6 reactions and 15 genes.

1. GTP:alpha-D-glucose-1-phosphate guanylyltransferase
   D-Glucose 1-phosphate + GTP + proton -> GDP-glucose + Diphosphate  (cytosol)
   Genes: WP_000011603.1 or WP_000030749.1 or A1YG_RS16575 or A1YG_RS05355

2. CDP-3,6-dideoxy-D-glucose 2-epimerase
   CDP-3,6-dideoxy-D-glucose <-> CDP-3,6-dideoxy-D-mannose  (cytosol)
   Genes: WP_001340422.1 or A1YG_RS05330 or WP_000723250.1 or A1YG_RS01080

3. ADP:glucose-1-phosphate adenylyltransferase
   ADP + D-Glucose 1-phosphate + proton <-> ADP alpha-D-glucoside(2-) + hydrogenphosphate  (cytosol)
   Genes: WP_001090361.1

4. Glucose-1-Phosphate Thymidylyltransferase, EC 2.7.7.24
   dTTP + D-Glucose 1-phosphate + proton -> dTDP-glucose(2-) + Diphosphate  (cytosol)
   Genes: A1YG_RS01065 or A1YG_RS0124785

5. DTDPglucose 4, 6-Dehydratase, EC 4.2.1.46
   dTDP-glucose(2-) -> dTDP-4-dehydro-6-deoxy-alpha-D-glucose(2-) + Water  (cytosol)
   Genes: WP_001226601.1 or A1YG_RS01070

6. ATP:D-ribose-5-phosphate 1-phosphotransferase
   ATP + alpha-D-Ribose 5-phosphate <-> ADP + proton + D-Ribose 1,5-bisphosphate  (cytosol)
   Genes: WP_000068077.1 or A1YG_RS15135

Genes: WP_000011603.1, WP_000030749.1, A1YG_RS16575, A1YG_RS05355, WP_001340422.1, A1YG_RS05330, WP_000723250.1, A1YG_RS01080, WP_001090361.1, A1YG_RS01065, A1YG_RS0124785, WP_000068077.1, A1YG_RS15135, WP_001226601.1, A1YG_RS01070

Subsystem: Nucleotide sugar metabolism